Citric Acid Cycle in an organism or community that the file does not name
Subsystem of SRR9220375.asm1 (Gibbons-Lab/2021_microbiome_course_data), a genome-scale metabolic model of an organism or community that the file does not name. It holds 19 reactions and 53 genes.
The model file names no subsystems; reactions are grouped by the subsystem or pathway that their identifiers have in BiGG, VMH, KEGG or MetaCyc, so a group may be only a fragment of its pathway.

reaction | equation | compartment | EC | gene rule | PMID
Oxoglutarate dehydrogenase (dihydrolipoamide S-succinyltransferase) | CoA + S Succinyldihydrolipoamide => Dihydrolipoamide + Succinyl-CoA | cytosol | 2.3.1.61 | k141_1592_211 | -
Succinyl-CoA synthetase (ADP-forming) | ATP + CoA + Succinate <=> ADP + Phosphate + Succinyl-CoA | cytosol | 6.2.1.5 | k141_1284_4 or k141_1592_209 or (k141_1592_209 and k141_1592_210) or (k141_1592_210 and k141_925_86) | -
FRD | FADH2 + Fumarate => FAD + Succinate | cytosol | 1.3.5.1 | (k141_1592_213 and k141_1592_214) or (k141_1073_100 and k141_1073_97 and k141_1073_98) | -
Fumarate reductase | 2-Demethylmenaquinol 8 + Fumarate => 2-Demethylmenaquinone 8 + Succinate | cytosol | 1.3.99.1 | k141_1592_214 or (k141_1592_213 and k141_1592_214) or (k141_1073_100 and k141_1073_97 and k141_1073_98 and k141_1073_99) or (k141_1592_213 and k141_1592_214 and k141_1592_215 and k141_1592_216) | -
Fumarase | Fumarate + H2O <=> L-Malate | cytosol | 4.2.1.2 | k141_1206_73 or k141_1206_74 or k141_922_1 or k141_925_7 or k141_972_74 or k141_972_75 or (k141_922_1 and k141_972_74) | -
Malate dehydrogenase | L-Malate + NAD+ <=> H+ + NADH + Oxaloacetate | cytosol | 1.1.1.299, 1.1.1.37 | k141_203_38 or k141_350_1 or k141_972_229 | -
Citrate synthase | Acetyl-CoA + H2O + Oxaloacetate => Citrate + CoA + H+ | cytosol | 2.3.3.1, 2.3.3.16, 2.3.3.3 | k141_1320_156 or k141_1592_218 or k141_550_13 or k141_841_3 | -
Aconitate hydratase | Citrate <=> Isocitrate | cytosol | 4.2.1.3 | k141_1531_156 or k141_368_80 or k141_841_1 or (k141_832_4 and k141_916_1) | -
Aconitase (half-reaction B, Isocitrate hydro-lyase) | Cis-Aconitate + H2O <=> Isocitrate | cytosol | 4.2.1.3 | k141_1531_156 or k141_1592_172 or k141_368_80 or k141_841_1 | -
Isocitrate dehydrogenase (NADP) | Isocitrate + NADP+ <=> 2-Oxoglutarate + CO2 + NADPH | cytosol | 1.1.1.42 | k141_368_377 or k141_841_2 | -
2-Oxogluterate dehydrogenase | 2-Oxoglutarate + CoA + NAD+ => CO2 + NADH + Succinyl-CoA | cytosol | 1.2.1.52, 1.2.4.2, 1.8.1.4, 2.3.1.61 | (k141_11_4 and k141_1531_154) or (k141_1592_211 and k141_1592_212) or (k141_1005_2 and k141_1592_211 and k141_1592_212) or (k141_1531_154 and k141_1592_211 and k141_1592_212) or (k141_1531_154 and k141_1592_212 and k141_925_89) or (k141_1592_211 and k141_1592_212 and k141_925_88) | -
MNXR84838 | 2-Oxoglutarate + CoA + 2 Oxidized ferredoxin => CO2 + 2 Reduced ferredoxin + H+ + Succinyl-CoA | cytosol | - | k141_1592_212 or (k141_56_1 and k141_56_2) | -
2 oxoglutarate decarboxylase | 2-Oxoglutarate + H+ => CO2 + Succinic semialdehyde | cytosol | 4.1.1.71 | k141_1592_212 or k141_550_132 or k141_550_33 | -
Aconitase (half-reaction A, Citrate hydro-lyase) | Citrate <=> Cis-Aconitate + H2O | cytosol | 4.2.1.3 | k141_1531_156 or k141_1592_172 or k141_368_80 or k141_841_1 | -
Citrate lyase | Citrate => Acetate + Oxaloacetate | cytosol | 4.1.3.6 | (k141_1592_314 and k141_1592_315) or (k141_1592_313 and k141_1592_314 and k141_1592_315) or (k141_1592_313 and k141_1592_314 and k141_1592_315 and k141_1592_316) | -
Malate dehydrogenase (ubiquinone 8 as acceptor) | L-Malate + Ubiquinone-8 => Oxaloacetate + Ubiquinol-8 | cytosol | - | k141_770_22 | -
Malate dehydrogenase (menaquinone 8 as acceptor) | L-Malate + Menaquinone 8 => Menaquinol 8 + Oxaloacetate | cytosol | - | k141_770_22 | -
Fumarate reductase | Fumarate + Menaquinol 8 => Menaquinone 8 + Succinate | cytosol | - | k141_1579_1 or k141_1592_214 or (k141_1592_213 and k141_1592_214) or (k141_1073_100 and k141_1073_97 and k141_1073_98 and k141_1073_99) or (k141_1592_213 and k141_1592_214 and k141_1592_215 and k141_1592_216) | -
Succinate dehydrogenase | FADH2 + Fumarate => FAD + Succinate | cytosol | 1.3.5.1 | k141_1073_48 or k141_1206_113 or k141_1579_1 or k141_203_181 or (k141_1592_213 and k141_1592_214) or (k141_1073_100 and k141_1073_97 and k141_1073_98) or (k141_1592_213 and k141_1592_214 and k141_1592_215 and k141_1592_216) | -

Genes: k141_1531_156, k141_368_80, k141_841_1, k141_832_4, k141_916_1, k141_1592_172, k141_11_4, k141_1531_154, k141_1592_211, k141_1592_212, k141_1005_2, k141_925_89, k141_925_88, k141_1592_314, k141_1592_315, k141_1592_313, k141_1592_316, k141_1320_156, k141_1592_218, k141_550_13, k141_841_3, k141_1592_213, k141_1592_214, k141_1073_100, k141_1073_97, k141_1073_98, k141_1579_1, k141_1073_99, k141_1592_215, k141_1592_216, k141_1206_73, k141_1206_74, k141_922_1, k141_925_7, k141_972_74, k141_972_75, k141_368_377, k141_841_2, k141_56_1, k141_56_2, k141_203_38, k141_350_1, k141_972_229, k141_770_22, k141_550_132, k141_550_33, k141_1073_48, k141_1206_113, k141_203_181, k141_1284_4, k141_1592_209, k141_1592_210, k141_925_86